Rhodopseudomonas palustris CGA009 (ModelSEED/ProjectNotebooks): Glycerophospholipid metabolism
Organism: Rhodopseudomonas palustris CGA009
6 reactions and 5 genes.
The model file names no subsystems; reactions are grouped by the subsystem or pathway that their identifiers have in BiGG, VMH, KEGG or MetaCyc, so a group may be only a fragment of its pathway.

1. sn-Glycero-3-phosphocholine glycerophosphohydrolase, EC 3.1.4.2, 3.1.4.46
   Glycerophosphocholine + H2O ⇌ Glycerol-3-phosphate + Choline  (cytosol)
   Genes: peg_3120

2. sn-Glycero-3-phosphoethanolamine glycerophosphohydrolase, EC 3.1.4.2, 3.1.4.46
   Glycerophosphoethanolamine + H2O ⇌ Glycerol-3-phosphate + Aminoethanol  (cytosol)
   Genes: peg_3120

3. sn-Glycerol-3-phosphate:NADP+ 2-oxidoreductase, EC 1.1.1.94
   Glycerol-3-phosphate + NADP ⇌ NADPH + Glycerone-phosphate + H+  (cytosol)
   Genes: peg_251

4. sn-Glycerol-3-phosphate:NAD+ 2-oxidoreductase, EC 1.1.1.8, 1.1.1.94
   Glycerol-3-phosphate + NAD ⇌ Glycerone-phosphate + NADH + H+  (cytosol)
   Genes: peg_251

5. sn-Glycerol-3-phosphate:(acceptor) 2-oxidoreductase, EC 1.1.5.3, 1.1.99.5
   Glycerol-3-phosphate + FAD ⇌ FADH2 + Glycerone-phosphate  (cytosol)
   Genes: peg_4389

6. Ethanolamine ammonia-lyase, EC 4.3.1.7
   Aminoethanol → Acetaldehyde + NH3  (cytosol)
   Genes: peg_3727 and peg_3729

Genes: peg_3120, peg_3727, peg_3729, peg_251, peg_4389